C_symbiosum (DriesClose/Validation-PaRMMoSaHN): L-tyrosine biosynthesis II
Organism: an organism or community that the file does not name
3 reactions and 5 genes.

1. Chorismate pyruvatemutase, EC 5.4.99.5
   Chorismate → Prephenate  (cytosol)
   Genes: NOEMGP_08750

2. L-arogenate:2-oxoglutarate aminotransferase, EC 2.6.1.78
   Oxaloacetate + Pretyrosine ⇌ L-Aspartate + Prephenate  (cytosol)
   Genes: NOEMGP_12130 or NOEMGP_17970 or NOEMGP_18415 or NOEMGP_22015

3. L-arogenate:2-oxoglutarate aminotransferase, EC 2.6.1.79
   2-Oxoglutarate + Pretyrosine ⇌ L-Glutamate + Prephenate  (cytosol)
   Genes: NOEMGP_12130 or NOEMGP_17970 or NOEMGP_22015